EMBL GEMs Corynebacterium jeddahense JCB, a genome-scale metabolic model of Corynebacterium jeddahense JCB: subsystems with one or two reactions
The model file names no subsystems; reactions are grouped by the subsystem or pathway that their identifiers have in BiGG, VMH, KEGG or MetaCyc, so a group may be only a fragment of its pathway.

1 2 Propanediol Catabolism
1. R Propane 1 2 diol dehydratase (12PPDRDH)
   (R)-Propane-1,2-diol => H2O + Propanal  (cytosol)

Urea cycle and metabolism of amino groups
1. 4-Aminobutyraldehyde:NAD+ oxidoreductase (4ABUTD), EC 1.2.1.3
   4-Aminobutanal + H2O + NADP+ => 4-Aminobutanoate + 2 H+ + NADPH  (cytosol)
   Genes: WP_042408500.1

Lipids
1. Acetyl CoA C acyltransferase  decanoyl CoA (ACACT5r_1), EC 2.3.1.16
   Acetyl-CoA + Decanoyl CoA <=> 3-Oxododecanoyl-CoA + CoA  (cytosol)
2. Acyl CoA dehydrogenase  decanoyl CoA (ACOAD4_1), EC 1.1.1, 1.3.99.3
   NAD+ + Decanoyl CoA <=> Trans-Dec-2-enoyl-CoA + H+ + NADH  (cytosol)

Aminosugars metabolism
1. Phosphoacetylglucosamine mutase (ACGAMPM), EC 5.4.2.3
   N-Acetyl-D-glucosamine 6-phosphate <=> N-Acetyl-D-glucosamine 1-phosphate  (cytosol)
   Genes: WP_042406290.1

Carbohydrate Metabolism
1. Acetolactate decarboxylase (ACLDC), EC 4.1.1.5
   (S)-2-Acetolactate + H+ => CO2 + R Acetoin  (cytosol)
   Genes: WP_042405459.1

Nucleotide Metabolism
1. Adenylate kinase (Inorganic triphosphate) (ADK2), EC 2.7.4.3
   AMP + Inorganic triphosphate <=> ADP + Diphosphate  (cytosol)
   Genes: WP_042405269.1
2. CTP synthase  NH3 (CTPS1), EC 6.3.4.2
   ATP + Ammonium + UTP => ADP + CTP + 2 H+ + Phosphate  (cytosol)

Nucleotides
1. Adenylate kinase (d form) (ADKd)
   DAMP + DATP <=> 2 DADP  (cytosol)
2. Sulfate adenylyltransferase (SADT), EC 2.7.7.4
   ATP + H+ + Sulfate => Adenosine 5'-phosphosulfate + Diphosphate  (cytosol)
   Genes: WP_042409277.1 and WP_042409280.1

Thiamine metabolism
1. 4 amino 5 hydroxymethyl 2 methylpyrimidine synthetase (AHMMPS)
   5-amino-1-(5-phospho-D-ribosyl)imidazole + 2 H+ => 4-Amino-5-hydroxymethyl-2-methylpyrimidine + Glycolaldehyde + Phosphate  (cytosol)
   Genes: WP_042406795.1

Coenzymes and prosthetic groups
1. 4 amino 5 hydroxymethyl 2 methylpyrimidine synthetase (AHMMPS_1)
   5-amino-1-(5-phospho-D-ribosyl)imidazole + H2O => 4-Amino-5-hydroxymethyl-2-methylpyrimidine + Glycolaldehyde + 0.5 O2 + Phosphate  (cytosol)
   Genes: WP_042406795.1

IMP Biosynthesis
1. Phosphoribosylaminoimidazole carboxylase (AIRCr), EC 4.1.1.21
   5-amino-1-(5-phospho-D-ribosyl)imidazole + CO2 <=> 5-amino-1-(5-phospho-D-ribosyl)imidazole-4-carboxylate + H+  (cytosol)
   Genes: (WP_042405475.1 and WP_081764474.1) or (WP_042406002.1 and WP_081764474.1)

Ubiquinone Biosynthesis
1. S-adenosylmethione:2-demthylmenaquinone methyltransferase (menaquinone 8) (AMMQT8)
   2-Demethylmenaquinone 8 + S-Adenosyl-L-methionine + H+ => S-Adenosyl-L-homocysteine + Menaquinol 8  (cytosol)
   Genes: WP_042405777.1

Aromatic Compound degradation
1. Benzoylsuccinyl-CoA thiolase (BSCT)
   CoA + 4 H+ + O-Succinylbenzoyl-CoA <=> Succinyl-CoA + Benzoyl-CoA  (cytosol)
2. Succinyl:benzoate CoA transferase (SUCBZT1)
   4 H+ + Succinyl-CoA + Benzoate <=> Succinate + Benzoyl-CoA  (cytosol)

Butanoate metabolism
1. R R  butanediol dehydrogenase (BTDD_RR), EC 1.1.1.4
   NAD+ + R R 2 3 Butanediol <=> H+ + NADH + R Acetoin  (cytosol)
   Genes: WP_042406610.1
2. HCO3 equilibration reaction (HCO3E), EC 4.2.1.1
   CO2 + H2O <=> H+ + Bicarbonate  (cytosol)
   Genes: WP_042407776.1 (can also be spontaneous)

Transport, ABC system
1. Choline sulfate ABC transporter (CHOLSabc)
   ATP [cytosol] + H2O [cytosol] + Choline sulfate [periplasm] => ADP [cytosol] + H+ [cytosol] + Phosphate [cytosol] + Choline sulfate [cytosol]

Alternate Carbon and Nitrogen source, Amines and Polyamines Metabolism
1. CHOLINE-SULFATASE-RXN (CHOLSH), EC 3.1.6.6
   H2O + Choline sulfate => Choline + H+ + Sulfate  (cytosol)

Pyrimidine metabolism
1. DCTP deaminase (DCTPD2), EC 3.5.4.13
   CTP + H+ + H2O => Ammonium + UTP  (cytosol)
   Genes: WP_042408425.1

Glycerolipid metabolism
1. Dihydroxyacetone kinase (DHAK), EC 2.7.1.29
   ATP + Dihydroxyacetone => ADP + Dihydroxyacetone phosphate + H+  (cytosol)
   Genes: WP_042405608.1
2. D-Glyceraldehyde dehydrogenase (GLYALDDr), EC 1.2.1.3
   D-Glyceraldehyde + H2O + NAD+ => (R)-Glycerate + 2 H+ + NADH  (cytosol)
   Genes: WP_042408500.1

Folate biosynthesis
1. Dihydroneopterin aldolase (DHNPA_1)
   Dihydroneopterin => Glycolaldehyde + 2 Amino 4 hydroxy 6 hydroxymethyl 7 8 dihydropteridine  (cytosol)
2. PABB, EC 2.6.1.85
   Chorismate + Ammonium => 4-amino-4-deoxychorismate + H2O  (cytosol)
   Genes: WP_042404982.1

UTP/CTP de novo Synthesis
1. DHORD3, EC 1.3.3.1
   (S)-Dihydroorotate + Menaquinone 6 <=> Orotate + Menaquinol 6  (cytosol)
   Genes: WP_042408687.1

Riboflavin metabolism
1. GTP cyclohydrolase II (GTPCII)
   GTP + 3 H2O => Formate + 2 H+ + Diphosphate + 2 5 Diamino 6 hydroxy 4 5 phosphoribosylamino pyrimidine  (cytosol)
   Genes: WP_042404801.1
2. Diaminohydroxyphosphoribosylaminopyrimidine deaminase (DHPPDA)
   H+ + H2O + 2 5 Diamino 6 hydroxy 4 5 phosphoribosylamino pyrimidine => 5-Amino-6-(5'-phosphoribosylamino)uracil + Ammonium  (cytosol)
   Genes: WP_042404805.1

Fatty Acid Degradation
1. Fatty acid  CoA ligase  tetradecanoate (FACOAL140)
   ATP + CoA + Tetradecanoate (n-C14:0) => AMP + Diphosphate + Tetradecanoyl-CoA (n-C14:0CoA)  (cytosol)
   Genes: WP_042405052.1 or WP_042405681.1 or WP_042409738.1

Fatty acid synthesis
1. Fatty acid biosynthesis (n-C20:0) (FASC200ACP)
   3 H+ + Malonyl-[acyl-carrier protein] + 2 NADPH + Octadecanoyl-ACP (n-C18:0ACP) => Acyl carrier protein + CO2 + H2O + 2 NADP+ + Eicosanoyl-ACP (n-C20:0)  (cytosol)

Carbohydrates and related molecules
1. FORAMD, EC 3.5.1.49
   H2O + Formamide => Formate + Ammonium  (cytosol)
2. Gluconokinase (GNKr), EC 2.7.1.12
   ATP + D Gluconate => 6-Phospho-D-gluconate + ADP + H+  (cytosol)

Glycine, serine and threonine metabolism
1. Glycine-cleavage complex (GCCa), EC 1.4.4.2
   Glycine + H+ + Lipoylprotein => CO2 + S Aminomethyldihydrolipoylprotein  (cytosol)
   Genes: WP_042405606.1

One carbon pool by folate
1. Glycine cleavage complex (GCCb), EC 2.1.2.10
   5,6,7,8-Tetrahydrofolate + S Aminomethyldihydrolipoylprotein => 5,10-Methylenetetrahydrofolate + Ammonium + Dihydrolipolprotein  (cytosol)
   Genes: WP_042405604.1

Glutamate metabolism
1. Glutaminase (GLUN), EC 6.3.5.5
   L-Glutamine + H2O => L-Glutamate + Ammonium  (cytosol)
   Genes: WP_042404982.1 or WP_042406119.1
2. Glutamate dehydrogenase (NADP) (GLUDy), EC 1.4.1.4
   L-Glutamate + H2O + NADP+ <=> 2-Oxoglutarate + H+ + NADPH + Ammonium  (cytosol)
   Genes: WP_042410489.1

Glyoxylate and dicarboxylate metabolism
1. Glyoxylate oxidase (GLXO1)
   Glyoxylate + H2O + NAD+ => 2 H+ + NADH + Oxalate  (cytosol)
   Genes: WP_042408500.1

Glutathione metabolism
1. Glutathione hydralase (periplasmic) (GTHRDH_syn), EC 3.4.19, 3.4.19.13
   Reduced glutathione + H2O => Cys-Gly + L-Glutamate  (cytosol)

Putative Transporters
1. 3-hydroxycinnamic acid transport via proton symport, reversible (HCINNMt2r)
   3-hydroxycinnamic acid [extracellular space] + H+ [extracellular space] <=> 3-hydroxycinnamic acid [cytosol] + H+ [cytosol]
   Genes: WP_042408095.1
2. 3-(3-hydroxyphenyl)propionate transport via proton symport, reversible (HPPPNt2r)
   3-(3-hydroxy-phenyl)propionate [extracellular space] + H+ [extracellular space] <=> 3-(3-hydroxy-phenyl)propionate [cytosol] + H+ [cytosol]
   Genes: WP_042408095.1

Tyrosine metabolism
1. 2-hydroxyhepta-2,4-diene-1,7-dioate isomerase (HHDDI)
   2-Hydroxyhepta-2-4-dienedioate <=> 2-Oxohept-3-ene-1,7-dioate  (cytosol)
   Genes: WP_042405200.1

Glycine, serine, alanine, and threonine metabolism
1. HSDx, EC 1.1.1.3
   L-Homoserine + NAD+ <=> L-Aspartate 4-semialdehyde + H+ + NADH  (cytosol)
   Genes: WP_042408604.1

Energy Metabolism
1. Ferredoxin NADPH linked hydrogenase (HYDFDN2r)
   2 H2 + NADP+ + Ferredoxin (oxidized form 4:2) <=> 3 H+ + NADPH + Ferredoxin (reduced form 4:2)  (cytosol)

Central Metabolism
1. Isobutyryl-CoA mutase (IBTMr), EC 5.4.99.13
   Butanoyl-CoA <=> Isobutyryl-CoA  (cytosol)

Amino acids and related molecules
1. Imidazole glycerol 3 phosphate synthase (IG3PS_1), EC 2.4.2.-, 4.1.3.-, 4.3.2.
   L-Glutamine + 5-[(5-phospho-1-deoxyribulos-1-ylamino)methylideneamino]-1-(5-phosphoribosyl)imidazole-4-carboxamide => 5-Amino-1-(5-Phospho-D-ribosyl)imidazole-4-carboxamide + D-erythro-1-(Imidazol-4-yl)glycerol 3-phosphate + L-Glutamate + 2 H+  (cytosol)
2. Imidazolonepropionase (IZPN_1), EC 3.5.2, 3.5.2.7
   H2O + 4-Imidazolone-5-propanoate => N-Formimidoyl-L-glutamate  (cytosol)
   Genes: WP_042407201.1

Channel-type facilitator
1. Potassium transport out via proton antiport (Kt3r)
   Potassium [cytosol] + H+ [extracellular space] => H+ [cytosol] + Potassium [extracellular space]
   Genes: WP_042405920.1 or WP_042408993.1 or WP_042408996.1

Fructose and mannose metabolism
1. Mannose 1 phosphate guanylyltransferase (MAN1PT), EC 2.7.7.13
   GTP + H+ + D-Mannose 1-phosphate => GDP-D-mannose + Diphosphate  (cytosol)
   Genes: WP_042406024.1

Sugar Metabolism
1. MOTS
   Maltoheptaose => Maltooligosyltrehalose  (cytosol)
   Genes: WP_042405003.1
2. MOTH
   H2O + Maltooligosyltrehalose => Maltopentaose + Trehalose  (cytosol)

Nicotinate and nicotinamide metabolism
1. NAPRTase (NAPRT), EC 2.4.2.11
   H+ + Nicotinate + 5-Phospho-alpha-D-ribose 1-diphosphate => Nicotinate D-ribonucleotide + Diphosphate  (cytosol)
   Genes: WP_042404939.1

NAD Metabolism
1. Nicotinamide ribonucleotide phosphohydrolase (NMNHYD), EC 3.1.3.5
   H2O + NMN => Phosphate + N Ribosylnicotinamide C11H15N2O5  (cytosol)
   Genes: WP_042406559.1
2. Purine nucleoside phosphorylase (PNP), EC 2.4.2.1
   Phosphate + N Ribosylnicotinamide C11H15N2O5 <=> H+ + Nicotinamide + Alpha-D-Ribose 1-phosphate  (cytosol)

Biomass and maintenance functions
1. Nucleoside-triphosphatase (ATP) (NTP1), EC 3.6.4.9
   ATP + H2O => ADP + H+ + Phosphate  (cytosol)
   Genes: WP_042405742.1 or WP_042406430.1 or WP_042408503.1
2. ATP maintenance requirement (ATPM), EC 3.6.1.15, 3.6.1.3, 3.6.1.5
   ATP + H2O => ADP + H+ + Phosphate  (cytosol)
   Genes: none (spontaneous)

Nitrite metabolism
1. NTRARz
   Nitrate + Reduced thioredoxin => H2O + Nitrite + Oxidized thioredoxin  (cytosol)
   Genes: WP_042408698.1

Amino Acid Metabolism
1. PUTA3, EC 1.2.1.88
   L-Glutamate 5-semialdehyde + H2O + NAD+ => L-Glutamate + 2 H+ + NADH  (cytosol)
   Genes: WP_042408707.1
2. Ornithine transacetylase (ORNTAC), EC 2.3.1.35
   N2-Acetyl-L-ornithine + L-Glutamate <=> N-Acetyl-L-glutamate + Ornithine  (cytosol)
   Genes: WP_042405289.1 or WP_042409074.1

Photorespiration/Glyoxylate Degredation
1. Oxalate decarboxylase (OXADC), EC 4.1.1.2
   H+ + Oxalate => CO2 + Formate  (cytosol)

Gluconeogenesis
1. Pyruvate dehydrogenase (lipoamide) (PDHa), EC 1.2.4.1
   H+ + Pyruvate + Lipoamide => CO2 + S-Acetyldihydrolipoamide  (cytosol)
   Genes: WP_081764623.1
2. Pyruvate dehydrogenase (dihydrolipoamide) reversible (PDHbr), EC 2.3.1.12
   CoA + S-Acetyldihydrolipoamide <=> Acetyl-CoA + Dihydrolipoamide  (cytosol)

Propanoate metabolism
1. Propionyl-CoA carboxylase (PPCOAC), EC 6.4.1.3
   ATP + Bicarbonate + Propanoyl-CoA => ADP + H+ + (S)-Methylmalonyl-CoA + Phosphate  (cytosol)

Respiration
1. Polyphosphate kinase (PPK2r)
   ATP + Diphosphate => ADP + Inorganic triphosphate  (cytosol)
   Genes: WP_042404895.1
2. Polyphosphate kinase (PPKr)
   ATP + Phosphate => ADP + Diphosphate  (cytosol)
   Genes: WP_042404895.1

CoA Biosynthesis
1. 4'-Phosphopantothenate:L-cysteine ligase (PPNCL3), EC 6.3.2.5
   D-4'-Phosphopantothenate + ATP + L-Cysteine => N-((R)-4-Phosphopantothenoyl)-L-cysteine + AMP + H+ + Diphosphate  (cytosol)
   Genes: WP_042408035.1

Cofactor Metabolism
1. SHCHCS
   Isochorismate + Succinic semialdehyde => 2-Succinyl-6-hydroxy-2,4-cyclohexadiene-1-carboxylate + Pyruvate  (cytosol)
   Genes: WP_042405809.1
2. SHCHF2
   Fe2+ + Sirohydrochlorin 2 => 2 H+ + Siroheme  (cytosol)
   Genes: WP_052333889.1

Alanine, aspartate and glutamate metabolism
1. Serine-pyruvate aminotransferase (SPTc), EC 2.6.1.51
   Pyruvate + L-Serine <=> L-Alanine + Hydroxypyruvate  (cytosol)

Oxidoreduction of electron transfer metabolites
1. Succinyl-coA reductase (NADPH) (SSCOARy), EC 1.2.1.76
   H+ + NADPH + Succinyl-CoA <=> CoA + NADP+ + Succinic semialdehyde  (cytosol)
   Genes: WP_081764466.1

Lipopolysaccharide biosynthesis
1. DTDP-4-dehydrorhamnose reductase (TDPDRRr), EC 1.1.1.133
   DTDP-L-rhamnose + NADP+ <=> DTDP-4-dehydro-6-deoxy-L-mannose + H+ + NADPH  (cytosol)
   Genes: WP_042409225.1

Cofactor and Prosthetic Group Metabolism
1. Hydrogen peroxide reductase (thioredoxin) (THIORDXi), EC 1.11.1.16
   Hydrogen peroxide + Reduced thioredoxin => 2 H2O + Oxidized thioredoxin  (cytosol)
   Genes: (WP_042404957.1 and WP_042405352.1) or (WP_042404957.1 and WP_042408111.1)

Tryptophan metabolism
1. Tryptophan transaminase (TRPTA), EC 2.6.1.27
   2-Oxoglutarate + L-Tryptophan <=> L-Glutamate + Indolepyruvate  (cytosol)
   Genes: WP_042407128.1

Aminosugar metabolism
1. UDP-N-acetyl-D-glucosamine 2-epimerase (Hydrolysis) (UAG2EMA), EC 5.1.3.7
   H2O + UDP-N-acetyl-D-glucosamine => N-Acetyl-D-mannosamine + H+ + UDP  (cytosol)
   Genes: WP_042408444.1